One subsystem of SRR9222274.asm1 (Gibbons-Lab/2021_microbiome_course_data), a genome-scale metabolic model of an organism or community that the file does not name: 11 reactions and 7 genes.
The model file names no subsystems; reactions are grouped by the subsystem or pathway that their identifiers have in BiGG, VMH, KEGG or MetaCyc, so a group may be only a fragment of its pathway.

1. Alkaline phosphatase  Dihydroneopterin, EC 3.1.3.1
   2-Amino-4-hydroxy-6-(erythro-1,2,3-trihydroxypropyl)dihydropteridine triphosphate + 3 H2O → Dihydroneopterin + 2 H+ + 3 Phosphate  (cytosol)
   Genes: k141_83_77 or k141_83_78

2. Glycolaldehyde dehydrogenase, EC 1.2.1.21
   Glycolaldehyde + H2O + NAD+ → Glycolate + 2 H+ + NADH  (cytosol)

3. Methylenetetrahydrofolate dehydrogenase (NADP), EC 1.5.1.5
   5,10-Methylenetetrahydrofolate + NADP+ ⇌ 5,10-Methenyltetrahydrofolate + NADPH  (cytosol)
   Genes: k141_156_71 or k141_180_30

4. Methenyltetrahydrofolate cyclohydrolase, EC 1.5.1.15, 3.5.4.9
   H2O + 5,10-Methenyltetrahydrofolate ⇌ 10-Formyltetrahydrofolate + H+  (cytosol)
   Genes: k141_156_71 or k141_180_30

5. Formyltetrahydrofolate deformylase, EC 3.5.1.10
   10-Formyltetrahydrofolate + H2O → Formate + H+ + 5,6,7,8-Tetrahydrofolate  (cytosol)
   Genes: k141_46_29

6. Formate-tetrahydrofolate ligase, EC 6.3.4.3
   ATP + Formate + 5,6,7,8-Tetrahydrofolate → 10-Formyltetrahydrofolate + ADP + Phosphate  (cytosol)
   Genes: k141_180_30

7. Methenyltetrahydrofolate cyclohydrolase, EC 1.5.1.15, 3.5.4.9
   H2O + 5,10-Methenyltetrahydrofolate → 10-Formyltetrahydrofolate + H+  (cytosol)
   Genes: k141_156_71

8. Tetrahydrofolate aminomethyltransferase, EC 2.1.2.10
   H2O + 5,10-Methenyltetrahydrofolate → 5-Formyltetrahydrofolate + H+  (cytosol)
   Genes: k141_156_74

9. Methylenetetrahydrofolate dehydrogenase  NAD, EC 1.5.1.15
   5,10-Methylenetetrahydrofolate + NAD+ → 5,10-Methenyltetrahydrofolate + NADH  (cytosol)
   Genes: k141_156_71

10. 5,10-methylenetetrahydrofolate reductase (NADH), EC 1.5.1.20
   2 H+ + 5,10-Methylenetetrahydrofolate + NADH → 5-Methyltetrahydrofolate + NAD+  (cytosol)
   Genes: k141_216_77

11. 5 10 methylenetetrahydrofolatereductase  NADPH, EC 1.5.1.20
   2 H+ + 5,10-Methylenetetrahydrofolate + NADPH → 5-Methyltetrahydrofolate + NADP+  (cytosol)
   Genes: k141_216_77

Subsystem: Folate Metabolism